Metabolic pathways - Dickeya fangzhongdai ND14b (part 5 of 9)
KEGG pathway ced01100
Organism: Dickeya fangzhongdai ND14b (Prokaryotes > Bacteria > Enterobacteria > Dickeya)
Derived from the reference map by orthology, which does not show that the pathway is active here.

Betaine biosynthesis, choline => betaine (module M00555, complete in this genome)
Step 1: Choline <=> Betaine aldehyde. Choline + Acceptor <=> Betaine aldehyde + Reduced acceptor (R01025, EC 1.1.99.1). Catalysed by choline dehydrogenase: LH89_20980.
Step 2: Betaine aldehyde <=> Betaine. Betaine aldehyde + NAD+ + H2O <=> Betaine + NADH + 2 H+ (R02565, EC 1.2.1.8). Catalysed by betaine-aldehyde dehydrogenase: LH89_20975. Alternatively: Betaine aldehyde + NADP+ + H2O <=> Betaine + NADPH + 2 H+ (R02566, EC 1.2.1.8). Catalysed by betaine-aldehyde dehydrogenase: LH89_20975.

Assimilatory nitrate reduction, nitrate => ammonia (module M00531, complete in this genome)
Step 1: Nitrate <=> Nitrite. Nitrite + Acceptor + H2O <=> Nitrate + Reduced acceptor (R00798, EC 1.7.99.-). Catalysed by nitrate reductase / nitrite oxidoreductase, alpha subunit: narZ (LH89_00210); nitrate reductase / nitrite oxidoreductase, beta subunit: narH (LH89_00215); assimilatory nitrate reductase catalytic subunit: LH89_20015; nitrate reductase gamma subunit: narI (LH89_00225).
Step 2: Nitrite <=> Ammonia. Ammonia + 3 NAD+ + 2 H2O <=> Nitrite + 3 NADH + 3 H+ (R00787, EC 1.7.1.4). Catalysed by nitrite reductase [NAD(P)H]: LH89_20010. Alternatively: Ammonia + 3 NADP+ + 2 H2O <=> Nitrite + 3 NADPH + 3 H+ (R00789, EC 1.7.1.4). Catalysed by nitrite reductase [NAD(P)H]: LH89_20010.

Phosphatidylethanolamine (PE) biosynthesis, PA => PS => PE (module M00093, complete in this genome)
Step 1: Phosphatidate <=> CDP-diacylglycerol. CTP + Phosphatidate <=> Diphosphate + CDP-diacylglycerol (R01799, EC 2.7.7.41). Catalysed by phosphatidate cytidylyltransferase: cdsA (LH89_07250).
Step 2: CDP-diacylglycerol <=> Phosphatidylserine. CDP-diacylglycerol + L-Serine <=> CMP + Phosphatidylserine (R01800, EC 2.7.8.8). Catalysed by CDP-diacylglycerol---serine O-phosphatidyltransferase: pssA (LH89_17290).
Step 3: Phosphatidylserine <=> Phosphatidylethanolamine. Phosphatidylserine <=> Phosphatidylethanolamine + CO2 (R02055, EC 4.1.1.65). Catalysed by phosphatidylserine decarboxylase: LH89_15010, LH89_17745.

Arginine biosynthesis, ornithine => arginine (module M00844, complete in this genome)
Step 1: Carbamoyl phosphate + L-Ornithine <=> L-Citrulline. Carbamoyl phosphate + L-Ornithine <=> Orthophosphate + L-Citrulline (R01398, EC 2.1.3.3). Catalysed by ornithine carbamoyltransferase: LH89_10195.
Step 2: L-Citrulline + L-Aspartate <=> N-(L-Arginino)succinate. ATP + L-Citrulline + L-Aspartate <=> AMP + Diphosphate + N-(L-Arginino)succinate (R01954, EC 6.3.4.5). Catalysed by argininosuccinate synthase: LH89_11840.
Step 3: N-(L-Arginino)succinate <=> L-Arginine + Fumarate. N-(L-Arginino)succinate <=> Fumarate + L-Arginine (R01086, EC 4.3.2.1). Catalysed by argininosuccinate lyase: LH89_11290.

UDP-QuiNAc biosynthesis, UDP-GlcNAc => UDP-QuiNAc (module M01009, complete in this genome)
Step 1: UDP-N-acetyl-alpha-D-glucosamine <=> UDP-2-acetamido-4-dehydro-2,6-dideoxyglucose. UDP-N-acetyl-alpha-D-glucosamine <=> UDP-2-acetamido-4-dehydro-2,6-dideoxyglucose + H2O (R10266, EC 4.2.1.135). Catalysed by UDP-N-acetylglucosamine 4,6-dehydratase: LH89_08800.
Step 2: UDP-2-acetamido-4-dehydro-2,6-dideoxyglucose <=> UDP-2-acetamido-2,6-dideoxy-alpha-D-glucose. UDP-2-acetamido-4-dehydro-2,6-dideoxyglucose + NADPH + H+ <=> UDP-2-acetamido-2,6-dideoxy-alpha-D-glucose + NADP+ (R12556, EC 1.1.1.426). Catalysed by UDP-N-acetyl-alpha-D-quinovosamine dehydrogenase: LH89_08795. Alternatively: UDP-2-acetamido-4-dehydro-2,6-dideoxyglucose + NADH + H+ <=> UDP-2-acetamido-2,6-dideoxy-alpha-D-glucose + NAD+ (R12760, EC 1.1.1.426). Catalysed by UDP-N-acetyl-alpha-D-quinovosamine dehydrogenase: LH89_08795.

GDP-Man biosynthesis, Fru-6P => GDP-Man (module M01000, complete in this genome)
Step 1: D-Fructose 6-phosphate <=> D-Mannose 6-phosphate. D-Mannose 6-phosphate <=> D-Fructose 6-phosphate (R00772, EC 5.3.1.8). Catalysed by mannose-6-phosphate isomerase: LH89_01565.
Step 2: D-Mannose 6-phosphate <=> D-Mannose 1-phosphate (R01818, EC 5.4.2.8). Catalysed by phosphomannomutase: LH89_05520, LH89_15425.
Step 3: D-Mannose 1-phosphate <=> GDP-mannose. GTP + D-Mannose 1-phosphate <=> Diphosphate + GDP-mannose (R00885, EC 2.7.7.13). Catalysed by mannose-1-phosphate guanylyltransferase: cpsB (LH89_05525), cpsB (LH89_15430).

Cysteine biosynthesis, serine => cysteine (module M00021, complete in this genome)
Step 1: L-Serine <=> O-Acetyl-L-serine. L-Serine + Acetyl-CoA <=> O-Acetyl-L-serine + CoA (R00586, EC 2.3.1.30). Catalysed by serine O-acetyltransferase: cysE (LH89_11365).
Step 2: O-Acetyl-L-serine + Hydrogen sulfide <=> L-Cysteine. O-Acetyl-L-serine + Hydrogen sulfide <=> L-Cysteine + Acetate (R00897, EC 2.5.1.47). Catalysed by cysteine synthase: LH89_06655, LH89_07965, LH89_12455.

Polyamine biosynthesis, arginine => ornithine => putrescine (module M00134, complete in this genome)
Step 1: L-Arginine <=> L-Ornithine. L-Arginine + H2O <=> L-Ornithine + Urea (R00551, EC 3.5.3.1). Catalysed by arginase: LH89_21920.
Step 2: L-Ornithine <=> Putrescine. L-Ornithine <=> Putrescine + CO2 (R00670, EC 4.1.1.17). Catalysed by ornithine decarboxylase: LH89_07535.

Cysteine biosynthesis, homocysteine + serine => cysteine (module M00338, complete in this genome)
Step 1: L-Serine + L-Homocysteine <=> L-Cystathionine. L-Serine + L-Homocysteine <=> L-Cystathionine + H2O (R01290, EC 4.2.1.22). Catalysed by cystathionine beta-synthase: LH89_00410.
Step 2: L-Cystathionine <=> L-Cysteine. L-Cystathionine + H2O <=> L-Cysteine + Ammonia + 2-Oxobutanoate (R01001, EC 4.4.1.1). Catalysed by cystathionine gamma-lyase: LH89_00405.

Glutathione biosynthesis, glutamate => glutathione (module M00118, complete in this genome)
Step 1: L-Glutamate <=> gamma-L-Glutamyl-L-cysteine. ATP + L-Glutamate + L-Cysteine <=> ADP + Orthophosphate + gamma-L-Glutamyl-L-cysteine (R00894, EC 6.3.2.2). Catalysed by glutamate---cysteine ligase: LH89_17880.
Step 2: gamma-L-Glutamyl-L-cysteine <=> Glutathione. ATP + gamma-L-Glutamyl-L-cysteine + Glycine <=> ADP + Orthophosphate + Glutathione (R00497, EC 6.3.2.3). Catalysed by glutathione synthase: LH89_15525.

Phosphate acetyltransferase-acetate kinase pathway, acetyl-CoA => acetate (module M00579, complete in this genome)
Step 1: Acetyl-CoA <=> Acetyl phosphate. Acetyl-CoA + Orthophosphate <=> CoA + Acetyl phosphate (R00230, EC 2.3.1.8). Catalysed by phosphate acetyltransferase: LH89_19725.
Step 2: Acetyl phosphate <=> Acetate. ATP + Acetate <=> ADP + Acetyl phosphate (R00315, EC 2.7.2.1). Catalysed by acetate kinase: LH89_19730.

Glycogen degradation, glycogen => glucose-6P (module M00855, complete in this genome)
Step 1: Starch <=> D-Glucose 1-phosphate. Starch + Orthophosphate <=> Amylose + D-Glucose 1-phosphate (R02111, EC 2.4.1.1). Catalysed by glycogen phosphorylase: LH89_14215, LH89_14260; 4-alpha-glucanotransferase: malQ (LH89_14265); glycogen debranching enzyme: LH89_14200.
Step 2: D-Glucose 1-phosphate <=> D-Glucose 6-phosphate (R08639, EC 5.4.2.2). Catalysed by phosphoglucomutase: LH89_05960.

Proline degradation, proline => glutamate (module M00970, complete in this genome)
Step 1: L-Proline <=> (S)-1-Pyrroline-5-carboxylate. L-Proline + Quinone <=> (S)-1-Pyrroline-5-carboxylate + Hydroquinone (R01253, EC 1.5.5.2). Catalysed by RHH-type transcriptional regulator, proline utilization regulon repressor / proline dehydrogenase / delta 1-pyrroline-5-carboxylate dehydrogenase: putA (LH89_13810).
Step 2: (S)-1-Pyrroline-5-carboxylate <=> L-Glutamate 5-semialdehyde. L-Glutamate 5-semialdehyde <=> (S)-1-Pyrroline-5-carboxylate + H2O (R03314). Non-enzymatic.
Step 3: L-Glutamate 5-semialdehyde <=> L-Glutamate. L-Glutamate 5-semialdehyde + NADP+ + H2O <=> L-Glutamate + NADPH + H+ (R13148, EC 1.2.1.88). Catalysed by RHH-type transcriptional regulator, proline utilization regulon repressor / proline dehydrogenase / delta 1-pyrroline-5-carboxylate dehydrogenase: putA.

GDP-L-Fuc biosynthesis, GDP-Man => GDP-L-Fuc (module M01016, complete in this genome)
Step 1: GDP-mannose <=> GDP-4-dehydro-6-deoxy-D-mannose. GDP-mannose <=> GDP-4-dehydro-6-deoxy-D-mannose + H2O (R00888, EC 4.2.1.47). Catalysed by GDPmannose 4,6-dehydratase: LH89_15420.
Step 2: GDP-4-dehydro-6-deoxy-D-mannose <=> GDP-L-fucose. GDP-L-fucose + NADP+ <=> GDP-4-dehydro-6-deoxy-D-mannose + NADPH + H+ (R05692, EC 1.1.1.271). Catalysed by GDP-L-fucose synthase: LH89_15405.

UDP-ManNAcA biosynthesis, UDP-GlcNAc => UDP-ManNAcA (module M01014, complete in this genome)
Step 1: UDP-N-acetyl-alpha-D-glucosamine <=> UDP-N-acetyl-D-mannosamine (R00420, EC 5.1.3.14). Catalysed by UDP-N-acetylglucosamine 2-epimerase (non-hydrolysing): LH89_13860.
Step 2: UDP-N-acetyl-D-mannosamine <=> UDP-N-acetyl-D-mannosaminouronate. UDP-N-acetyl-D-mannosamine + 2 NAD+ + H2O <=> UDP-N-acetyl-D-mannosaminouronate + 2 NADH + 2 H+ (R03317, EC 1.1.1.336). Catalysed by UDP-N-acetyl-D-mannosaminuronic acid dehydrogenase: wecC (LH89_13865).

Reductive citrate cycle (Arnon-Buchanan cycle) (module M00173, partly present)
Step 1: Acetyl-CoA <=> Pyruvate. Reaction R01196 (LH89_03620, LH89_08605, LH89_15140), as in the alternative to steps 1-3 of module M00307. Alternatively: Reaction R10866 (LH89_03620, LH89_08605, LH89_15140), as in the alternative to steps 1-3 of module M00307.
Step 2: Pyruvate <=> Phosphoenolpyruvate. ATP + Pyruvate + H2O <=> AMP + Phosphoenolpyruvate + Orthophosphate (R00199, EC 2.7.9.2). Catalysed by pyruvate, water dikinase: LH89_21435.
Step 3: Phosphoenolpyruvate <=> Oxaloacetate. Orthophosphate + Oxaloacetate <=> H2O + Phosphoenolpyruvate + CO2 (R00345, EC 4.1.1.31). Catalysed by phosphoenolpyruvate carboxylase: LH89_11310.
Step 4: Oxaloacetate <=> (S)-Malate. Reaction R00342 (LH89_09235), as in step 10 of module M00009.
Step 5: (S)-Malate <=> Fumarate. Reaction R01082 (LH89_07915, fumC), as in step 9 of module M00009.
Step 6: Fumarate <=> Succinate. Reaction R02164 (sdhA, sdhB, LH89_05875, sdhD, LH89_14995, LH89_14990, LH89_14985, LH89_14980), as in step 8 of module M00009. Alternatively: Succinate + NAD+ <=> Fumarate + NADH + H+ (R00402, EC 1.3.1.6). Catalysed by fumarate reductase (NADH): LH89_09305.
Step 7: Succinate <=> Succinyl-CoA. Reaction R00405 (LH89_05840, sucC), as in step 7 of module M00009.
Step 8: Succinyl-CoA <=> 2-Oxoglutarate. Reaction R01197. No gene is listed for this step.
Step 9: 2-Oxoglutarate <=> Isocitrate. Reaction R00267 (LH89_00720), as in step 3 of module M00009.
Step 10: Isocitrate <=> cis-Aconitate. Reaction R01900 (LH89_21800, LH89_16225, LH89_19110), as in step 2 of module M00009.
Step 11: cis-Aconitate <=> Citrate. Reaction R01325 (LH89_21800, LH89_16225, LH89_19110), as in step 2 of module M00009.
Step 12: Citrate <=> (3S)-Citryl-CoA. Reaction R01322. No gene is listed for this step.
Step 13: (3S)-Citryl-CoA <=> Oxaloacetate + Acetyl-CoA. Reaction R00354. No gene is listed for this step.

Reductive pentose phosphate cycle (Calvin cycle) (module M00165, partly present)
Step 1: CO2 + D-Ribulose 1,5-bisphosphate <=> 3-Phospho-D-glycerate. Reaction R00024. No gene is listed for this step.
Step 2: 3-Phospho-D-glycerate <=> 3-Phospho-D-glyceroyl phosphate. Reaction R01512 (LH89_15580), as in step 7 of module M00001.
Step 3: 3-Phospho-D-glyceroyl phosphate <=> D-Glyceraldehyde 3-phosphate. Reaction R01061 (LH89_01940), as in step 6 of module M00001.
Step 4: D-Glyceraldehyde 3-phosphate <=> Glycerone phosphate. Reaction R01015 (LH89_13560), as in step 5 of module M00001.
Step 5: D-Glyceraldehyde 3-phosphate + Glycerone phosphate <=> D-Fructose 1,6-bisphosphate. Reaction R01068 (LH89_15585), as in step 4 of module M00001.
Step 6: D-Fructose 1,6-bisphosphate <=> D-Fructose 6-phosphate. Reaction R00762 (LH89_13580, LH89_15510), as in step 8 of module M00003.
Step 7: D-Fructose 6-phosphate + D-Glyceraldehyde 3-phosphate <=> D-Erythrose 4-phosphate + D-Xylulose 5-phosphate. Reaction R01067 (LH89_02165, LH89_15570), as in step 8 of module M00004.
Step 8: D-Erythrose 4-phosphate + Glycerone phosphate <=> Sedoheptulose 1,7-bisphosphate. Sedoheptulose 1,7-bisphosphate <=> Glycerone phosphate + D-Erythrose 4-phosphate (R01829, EC 4.1.2.13). Catalysed by fructose-bisphosphate aldolase, class II: LH89_15585.
Step 9: From the product of step 7: D-Erythrose 4-phosphate + D-Fructose 6-phosphate <=> Sedoheptulose 7-phosphate + D-Glyceraldehyde 3-phosphate. Reaction R08575 (LH89_02170, LH89_08080, LH89_15700), as in step 7 of module M00004.
Step 10: From the product of step 8: Sedoheptulose 1,7-bisphosphate <=> Sedoheptulose 7-phosphate. Reaction R01845. No gene is listed for this step.
Step 11: Sedoheptulose 7-phosphate + D-Glyceraldehyde 3-phosphate <=> D-Ribose 5-phosphate + D-Xylulose 5-phosphate. Reaction R01641 (LH89_02165, LH89_15570), as in step 6 of module M00004.
Step 12: D-Ribose 5-phosphate <=> D-Ribulose 5-phosphate. Reaction R01056 (LH89_15610, LH89_02175), as in step 5 of module M00004.
Step 13: From the product of step 11: D-Xylulose 5-phosphate <=> D-Ribulose 5-phosphate. Reaction R01529 (LH89_14395), as in step 4 of module M00004.
Step 14: D-Ribulose 5-phosphate <=> D-Ribulose 1,5-bisphosphate. ATP + D-Ribulose 5-phosphate <=> ADP + D-Ribulose 1,5-bisphosphate (R01523, EC 2.7.1.19). Catalysed by phosphoribulokinase: LH89_14500.

C5 isoprenoid biosynthesis, non-mevalonate pathway (module M00096, partly present)
Step 1: D-Glyceraldehyde 3-phosphate + Pyruvate <=> 1-Deoxy-D-xylulose 5-phosphate. Pyruvate + D-Glyceraldehyde 3-phosphate <=> 1-Deoxy-D-xylulose 5-phosphate + CO2 (R05636, EC 2.2.1.7). Catalysed by 1-deoxy-D-xylulose-5-phosphate synthase: LH89_06785.
Step 2: 1-Deoxy-D-xylulose 5-phosphate <=> 2-C-Methyl-D-erythritol 4-phosphate. 2-C-Methyl-D-erythritol 4-phosphate + NADP+ <=> 1-Deoxy-D-xylulose 5-phosphate + NADPH + H+ (R05688, EC 1.1.1.267). Catalysed by 1-deoxy-D-xylulose-5-phosphate reductoisomerase: LH89_07260.
Step 3: 2-C-Methyl-D-erythritol 4-phosphate <=> 4-(Cytidine 5'-diphospho)-2-C-methyl-D-erythritol. 2-C-Methyl-D-erythritol 4-phosphate + CTP <=> 4-(Cytidine 5'-diphospho)-2-C-methyl-D-erythritol + Diphosphate (R05633, EC 2.7.7.60). Catalysed by 2-C-methyl-D-erythritol 4-phosphate cytidylyltransferase: LH89_17180.
Step 4: 4-(Cytidine 5'-diphospho)-2-C-methyl-D-erythritol <=> 2-Phospho-4-(cytidine 5'-diphospho)-2-C-methyl-D-erythritol. 4-(Cytidine 5'-diphospho)-2-C-methyl-D-erythritol + ATP <=> 2-Phospho-4-(cytidine 5'-diphospho)-2-C-methyl-D-erythritol + ADP (R05634, EC 2.7.1.148). Catalysed by 4-diphosphocytidyl-2-C-methyl-D-erythritol kinase: LH89_01170.
Step 5: 2-Phospho-4-(cytidine 5'-diphospho)-2-C-methyl-D-erythritol <=> 2-C-Methyl-D-erythritol 2,4-cyclodiphosphate. 2-Phospho-4-(cytidine 5'-diphospho)-2-C-methyl-D-erythritol <=> 2-C-Methyl-D-erythritol 2,4-cyclodiphosphate + CMP (R05637, EC 4.6.1.12). Catalysed by 2-C-methyl-D-erythritol 2,4-cyclodiphosphate synthase: ispF (LH89_17185).
Step 6: 2-C-Methyl-D-erythritol 2,4-cyclodiphosphate <=> 1-Hydroxy-2-methyl-2-butenyl 4-diphosphate. 2-C-Methyl-D-erythritol 2,4-cyclodiphosphate + 2 Reduced ferredoxin <=> 1-Hydroxy-2-methyl-2-butenyl 4-diphosphate + H2O + 2 Oxidized ferredoxin (R08689, EC 1.17.7.1). Catalysed by (E)-4-hydroxy-3-methylbut-2-enyl-diphosphate synthase: LH89_18605. Alternatively: 1-Hydroxy-2-methyl-2-butenyl 4-diphosphate + H2O + Oxidized flavodoxin <=> 2-C-Methyl-D-erythritol 2,4-cyclodiphosphate + Reduced flavodoxin (R10859, EC 1.17.7.3). Catalysed by (E)-4-hydroxy-3-methylbut-2-enyl-diphosphate synthase: LH89_18605.
Step 7: 1-Hydroxy-2-methyl-2-butenyl 4-diphosphate <=> Isopentenyl diphosphate. 1-Hydroxy-2-methyl-2-butenyl 4-diphosphate + 2 Reduced ferredoxin + 2 H+ <=> Isopentenyl diphosphate + 2 Oxidized ferredoxin + H2O (R05884, EC 1.17.7.4). Catalysed by 4-hydroxy-3-methylbut-2-en-1-yl diphosphate reductase: ispH (LH89_15770).
Step 8: Isopentenyl diphosphate <=> Dimethylallyl diphosphate. Reaction R01123. No gene is listed for this step.

Methylcitrate cycle (module M00982, partly present)
Step 1: Oxaloacetate + Propanoyl-CoA <=> 2-Methylcitrate. Reaction R00931. No gene is listed for this step.
Step 2: 2-Methylcitrate <=> 2-Methyl-trans-aconitate. Reaction R11263. No gene is listed for this step.
Step 3: 2-Methyl-trans-aconitate <=> (Z)-But-2-ene-1,2,3-tricarboxylate. Reaction R11264. No gene is listed for this step.
Step 4: (Z)-But-2-ene-1,2,3-tricarboxylate <=> (2S,3R)-3-Hydroxybutane-1,2,3-tricarboxylate. (2S,3R)-3-Hydroxybutane-1,2,3-tricarboxylate <=> (Z)-But-2-ene-1,2,3-tricarboxylate + H2O (R04425, EC 4.2.1.99). Catalysed by aconitate hydratase 2 / 2-methylisocitrate dehydratase: LH89_16225, LH89_19110; aconitate hydratase A / 2-methylisocitrate dehydratase: LH89_21800.
Step 5: (2S,3R)-3-Hydroxybutane-1,2,3-tricarboxylate <=> Succinate. (2S,3R)-3-Hydroxybutane-1,2,3-tricarboxylate <=> Pyruvate + Succinate (R00409, EC 4.1.3.30). Catalysed by isocitrate/methylisocitrate lyase: LH89_14890.
Step 6: Succinate <=> Fumarate. Reaction R02164 (sdhA, sdhB, LH89_05875, sdhD, LH89_14995, LH89_14990, LH89_14985, LH89_14980), as in step 8 of module M00009.
Step 7: Fumarate <=> (S)-Malate. Reaction R01082 (LH89_07915, fumC), as in step 9 of module M00009.
Step 8: (S)-Malate <=> Oxaloacetate. Reaction R00342 (LH89_09235), as in step 10 of module M00009. Alternatively: Reaction R00361 (LH89_19490), as in step 10 of module M00009.

Purine degradation, xanthine => urea (module M00546, partly present)
Step 1: Xanthine <=> Urate. Reaction R02103 or R02107. No gene is listed for this step.
Step 2: Urate <=> 5-Hydroxyisourate. Urate + NADH + H+ + Oxygen <=> 5-Hydroxyisourate + NAD+ + H2O (R09514, EC 1.14.13.113). Catalysed by FAD-dependent urate hydroxylase: LH89_09680.
Step 3: 5-Hydroxyisourate <=> 5-Hydroxy-2-oxo-4-ureido-2,5-dihydro-1H-imidazole-5-carboxylate. 5-Hydroxyisourate + H2O <=> 5-Hydroxy-2-oxo-4-ureido-2,5-dihydro-1H-imidazole-5-carboxylate (R06601, EC 3.5.2.17). Catalysed by 5-hydroxyisourate hydrolase: LH89_09705.
Step 4: 5-Hydroxy-2-oxo-4-ureido-2,5-dihydro-1H-imidazole-5-carboxylate <=> (S)-Allantoin. 5-Hydroxy-2-oxo-4-ureido-2,5-dihydro-1H-imidazole-5-carboxylate <=> (S)-Allantoin + CO2 (R06604, EC 4.1.1.97). Catalysed by 2-oxo-4-hydroxy-4-carboxy-5-ureidoimidazoline decarboxylase: LH89_09700.
Step 5: (S)-Allantoin <=> Allantoate. (S)-Allantoin + H2O <=> Allantoate (R02425, EC 3.5.2.5). Catalysed by allantoinase: LH89_17385.
Step 6: Allantoate <=> Urea. Reaction R02422. No gene is listed for this step.

Cysteine biosynthesis, methionine => cysteine (module M00609, partly present)
Step 1: L-Methionine <=> S-Adenosyl-L-methionine. Reaction R00177 (LH89_15545), as in step 1 of module M00034.
Step 2: S-Adenosyl-L-methionine <=> S-Adenosyl-L-homocysteine. Reaction R10404. No gene is listed for this step.
Step 3: S-Adenosyl-L-homocysteine <=> S-Ribosyl-L-homocysteine. S-Adenosyl-L-homocysteine + H2O <=> S-Ribosyl-L-homocysteine + Adenine (R00194, EC 3.2.2.9). Catalysed by adenosylhomocysteine nucleosidase: LH89_18200.
Step 4: S-Ribosyl-L-homocysteine <=> L-Homocysteine. S-Ribosyl-L-homocysteine <=> (S)-4,5-Dihydroxypentane-2,3-dione + L-Homocysteine (R01291, EC 4.4.1.21). Catalysed by S-ribosylhomocysteine lyase: LH89_17885.
Step 5: L-Homocysteine <=> L-Cystathionine. Reaction R10305. No gene is listed for this step.
Step 6: L-Cystathionine <=> L-Cysteine. Reaction R01001 (LH89_00405), as in step 2 of module M00338.

Adenine ribonucleotide degradation, AMP => Urate (module M00958, partly present)
Step 1: AMP <=> IMP. Reaction R00181. No gene is listed for this step.
Step 2: IMP <=> Inosine. IMP + H2O <=> Inosine + Orthophosphate (R01126, EC 3.1.3.5, 3.1.3.-). Catalysed by 5'-nucleotidase / UDP-sugar diphosphatase: ushA (LH89_06510); GMP/IMP 5'-nucleotidase: LH89_14330.
Step 3: From the substrate of step 1: AMP <=> Adenosine. AMP + H2O <=> Adenosine + Orthophosphate (R00183, EC 3.1.3.5). Catalysed by 5'-nucleotidase / UDP-sugar diphosphatase: ushA.
Step 4: Adenosine <=> Inosine. Adenosine + H2O <=> Inosine + Ammonia (R01560, EC 3.5.4.4). Catalysed by adenosine deaminase: LH89_01580; purine-nucleoside/S-methyl-5'-thioadenosine phosphorylase / adenosine deaminase: LH89_17965.
Step 5: Inosine <=> Hypoxanthine. Inosine + Orthophosphate <=> Hypoxanthine + alpha-D-Ribose 1-phosphate (R01863, EC 2.4.2.1). Catalysed by purine-nucleoside phosphorylase: deoD (LH89_09050); purine-nucleoside/S-methyl-5'-thioadenosine phosphorylase / adenosine deaminase: LH89_17965; purine/pyrimidine-nucleoside phosphorylase: LH89_06920.
Step 6: Hypoxanthine <=> Xanthine. Reaction R01768 or R01769. No gene is listed for this step.
Step 7: Xanthine <=> Urate. Reaction R02103 or R02107. No gene is listed for this step.

GABA (gamma-Aminobutyrate) shunt (module M00027, partly present)
Step 1: L-Glutamate <=> 4-Aminobutanoate. Reaction R00261. No gene is listed for this step.
Step 2: 4-Aminobutanoate <=> Succinate semialdehyde. 4-Aminobutanoate + 2-Oxoglutarate <=> Succinate semialdehyde + L-Glutamate (R01648, EC 2.6.1.19). Catalysed by 4-aminobutyrate aminotransferase: LH89_00325.
Step 3: Succinate semialdehyde <=> Succinate. Succinate semialdehyde + NAD+ + H2O <=> Succinate + NADH + H+ (R00713, EC 1.2.1.16). Catalysed by succinate-semialdehyde dehydrogenase / glutarate-semialdehyde dehydrogenase: gabD (LH89_00330), LH89_19275. Alternatively: Succinate semialdehyde + NADP+ + H2O <=> Succinate + NADPH + H+ (R00714, EC 1.2.1.16, 1.2.1.79). Catalysed by succinate-semialdehyde dehydrogenase / glutarate-semialdehyde dehydrogenase: gabD, LH89_19275.

C1-unit interconversion, prokaryotes (module M00140, partly present)
Step 1: Tetrahydrofolate <=> 5,10-Methylenetetrahydrofolate. 5,10-Methylenetetrahydrofolate + Glycine + H2O <=> Tetrahydrofolate + L-Serine (R00945, EC 2.1.2.1). Catalysed by glycine hydroxymethyltransferase: LH89_18480.
Step 2: 5,10-Methylenetetrahydrofolate <=> 5,10-Methenyltetrahydrofolate. 5,10-Methylenetetrahydrofolate + NADP+ <=> 5,10-Methenyltetrahydrofolate + NADPH (R01220, EC 1.5.1.5). Catalysed by methylenetetrahydrofolate dehydrogenase (NADP+) / methenyltetrahydrofolate cyclohydrolase: LH89_19040.
Step 3: 5,10-Methenyltetrahydrofolate <=> 10-Formyltetrahydrofolate. 5,10-Methenyltetrahydrofolate + H2O <=> 10-Formyltetrahydrofolate + H+ (R01655, EC 3.5.4.9). Catalysed by methylenetetrahydrofolate dehydrogenase (NADP+) / methenyltetrahydrofolate cyclohydrolase: LH89_19040.
Step 4: 10-Formyltetrahydrofolate <=> Tetrahydrofolate. Reaction R00943. No gene is listed for this step.

Isoleucine biosynthesis, pyruvate => 2-oxobutanoate (module M00535, partly present)
Step 1: Pyruvate <=> (R)-2-Methylmalate. Reaction R07399. No gene is listed for this step.
Step 2: (R)-2-Methylmalate <=> 2-Methylmaleate. (R)-2-Methylmalate <=> 2-Methylmaleate + H2O (R03896, EC 4.2.1.35). Catalysed by 3-isopropylmalate/(R)-2-methylmalate dehydratase large subunit: LH89_15980; 3-isopropylmalate/(R)-2-methylmalate dehydratase small subunit: leuD.
Step 3: 2-Methylmaleate <=> D-erythro-3-Methylmalate. 2-Methylmaleate + H2O <=> D-erythro-3-Methylmalate (R03898, EC 4.2.1.35). Catalysed by 3-isopropylmalate/(R)-2-methylmalate dehydratase large subunit: LH89_15980; 3-isopropylmalate/(R)-2-methylmalate dehydratase small subunit: leuD.
Step 4: D-erythro-3-Methylmalate <=> 2-Oxobutanoate. 2-Oxobutanoate + CO2 + NADH + H+ <=> D-erythro-3-Methylmalate + NAD+ (R00994, EC 1.1.1.85). Catalysed by 3-isopropylmalate dehydrogenase: LH89_15985.

Guanine ribonucleotide degradation, GMP => Urate (module M00959, partly present)
Step 1: GMP <=> Guanosine. GMP + H2O <=> Guanosine + Orthophosphate (R01227, EC 3.1.3.5, 3.1.3.-). Catalysed by 5'-nucleotidase / UDP-sugar diphosphatase: ushA; GMP/IMP 5'-nucleotidase: LH89_14330.
Step 2: Guanosine <=> Guanine. Guanosine + Orthophosphate <=> Guanine + alpha-D-Ribose 1-phosphate (R02147, EC 2.4.2.1). Catalysed by purine-nucleoside phosphorylase: deoD; purine-nucleoside/S-methyl-5'-thioadenosine phosphorylase / adenosine deaminase: LH89_17965; purine/pyrimidine-nucleoside phosphorylase: LH89_06920.
Step 3: Guanine <=> Xanthine. Guanine + H2O <=> Xanthine + Ammonia (R01676, EC 3.5.4.3). Catalysed by guanine deaminase: LH89_22210.
Step 4: Xanthine <=> Urate. Reaction R02103 or R02107. No gene is listed for this step.

Pectin degradation (module M00081, partly present)
Step 1: Pectin <=> Pectate. Pectin + n H2O <=> n Methanol + Pectate (R02362, EC 3.1.1.11). Catalysed by pectinesterase: LH89_03425, LH89_18450.
Step 2: Pectate <=> Digalacturonate. Pectate + H2O <=> Digalacturonate + Pectate (R02360, EC 3.2.1.15). Catalysed by polygalacturonase: LH89_06495.
Step 3: Digalacturonate <=> D-Galacturonate. Reaction R07413. No gene is listed for this step.

GDP-DDmanHep biosynthesis, sedoheptulose-7P => GDP-DDmanHep (module M01028, partly present)
Step 1: Sedoheptulose 7-phosphate <=> D-glycero-alpha-D-manno-Heptose 7-phosphate (R09769, EC 5.3.1.28). Catalysed by D-sedoheptulose 7-phosphate isomerase: gmhA.
Step 2: D-glycero-alpha-D-manno-Heptose 7-phosphate <=> D-glycero-alpha-D-manno-Heptose 1,7-bisphosphate. Reaction R09770. No gene is listed for this step.
Step 3: D-glycero-alpha-D-manno-Heptose 1,7-bisphosphate <=> D-glycero-alpha-D-manno-Heptose 1-phosphate. D-glycero-alpha-D-manno-Heptose 1,7-bisphosphate + H2O <=> D-glycero-alpha-D-manno-Heptose 1-phosphate + Orthophosphate (R09771, EC 3.1.3.83). Catalysed by D-glycero-D-manno-heptose 1,7-bisphosphate phosphatase: LH89_17240.
Step 4: D-glycero-alpha-D-manno-Heptose 1-phosphate <=> GDP-D-glycero-alpha-D-manno-heptose. Reaction R09772. No gene is listed for this step.

Further reactions
* 3-Oxopropanoate <=> 3-Hydroxypropanoate. 3-Hydroxypropanoate + NADP+ <=> 3-Oxopropanoate + NADPH + H+ (R09289, EC 1.1.1.-). Catalysed by 3-hydroxy acid dehydrogenase / malonic semialdehyde reductase: LH89_01475.
* 3-Hydroxypropionyl-CoA <=> Propenoyl-CoA. 3-Hydroxypropionyl-CoA <=> Propenoyl-CoA + H2O (R03045, EC 4.2.1.17). Catalysed by 3-hydroxyacyl-CoA dehydrogenase / enoyl-CoA hydratase / 3-hydroxybutyryl-CoA epimerase: fadJ; 3-hydroxyacyl-CoA dehydrogenase / enoyl-CoA hydratase / 3-hydroxybutyryl-CoA epimerase / enoyl-CoA isomerase: fadB.
* Propenoyl-CoA <=> Propanoyl-CoA. Propanoyl-CoA + NADP+ <=> Propenoyl-CoA + NADPH + H+ (R00919, EC 1.3.1.-). Catalysed by acrylyl-CoA reductase (NADPH): LH89_10795.
* 2-Hydroxymuconate <=> gamma-Oxalocrotonate (R03966, EC 5.3.2.6). Catalysed by 4-oxalocrotonate tautomerase: LH89_00310, LH89_13230, LH89_21680.
* Acetaldehyde <=> Acetyl-CoA. Acetaldehyde + CoA + NAD+ <=> Acetyl-CoA + NADH + H+ (R00228, EC 1.2.1.10). Catalysed by aldehyde dehydrogenase: LH89_17740; acetaldehyde dehydrogenase / alcohol dehydrogenase: LH89_01845.
* 2-Hydroxy-5-methyl-cis,cis-muconate <=> 2-Oxo-5-methyl-cis-muconate (R05389, EC 5.3.2.6). Catalysed by 4-oxalocrotonate tautomerase: LH89_00310, LH89_13230, LH89_21680.
* 3-Oxo-OPC8-CoA <=> OPC6-CoA. OPC6-CoA + Acetyl-CoA <=> CoA + 3-Oxo-OPC8-CoA (R07891, EC 2.3.1.16). Catalysed by acetyl-CoA acyltransferase: fadA, LH89_19505.
* 3-Oxo-OPC6-CoA <=> OPC4-CoA. OPC4-CoA + Acetyl-CoA <=> CoA + 3-Oxo-OPC6-CoA (R07895, EC 2.3.1.16). Catalysed by acetyl-CoA acyltransferase: fadA, LH89_19505.
* 3-Oxo-OPC4-CoA <=> (+)-7-Isojasmonic acid CoA. (+)-7-Isojasmonic acid CoA + Acetyl-CoA <=> CoA + 3-Oxo-OPC4-CoA (R07899, EC 2.3.1.16). Catalysed by acetyl-CoA acyltransferase: fadA, LH89_19505.
* 2-Oxoglutarate + Acetyl-CoA <=> (R)-2-Hydroxybutane-1,2,4-tricarboxylate. Acetyl-CoA + H2O + 2-Oxoglutarate <=> (R)-2-Hydroxybutane-1,2,4-tricarboxylate + CoA (R00271, EC 2.3.3.14). Catalysed by homocitrate synthase NifV: LH89_15245.
* 2-Oxoglutarate <=> L-Glutamate. L-Glutamate + NADP+ + H2O <=> 2-Oxoglutarate + Ammonia + NADPH + H+ (R00248, EC 1.4.1.13). Catalysed by glutamate synthase (NADPH) large chain: gltB (LH89_10560); glutamate synthase (NADPH) small chain: LH89_10565.
* trans-Anhydromevalonate 5-phosphate <=> Isopentenyl phosphate. trans-Anhydromevalonate 5-phosphate <=> Isopentenyl phosphate + CO2 (R12895, EC 4.1.1.126). Catalysed by flavin prenyltransferase: LH89_19680.
* 5-Oxopentanoate <=> Glutarate. 5-Oxopentanoate + NAD+ + H2O <=> Glutarate + NADH + H+ (R02401, EC 1.2.1.20). Catalysed by succinate-semialdehyde dehydrogenase / glutarate-semialdehyde dehydrogenase: gabD, LH89_19275.
* L-Lysine <=> D-Lysine (R00460, EC 5.1.1.10). Catalysed by amino-acid racemase: LH89_06200.
* (R)-2-Hydroxyglutarate <=> 2-Oxoglutarate (R13036, EC 1.1.-.-). Catalysed by (R)-2-hydroxyglutarate dehydrogenase: LH89_21445.
* Hydroxypyruvate <=> D-Glycerate. D-Glycerate + NAD+ <=> Hydroxypyruvate + NADH + H+ (R01388, EC 1.1.1.81). Catalysed by glyoxylate/hydroxypyruvate/2-ketogluconate reductase: LH89_12020.
* D-Glycerate <=> 2-Phospho-D-glycerate. D-Glycerate + ATP <=> 2-Phospho-D-glycerate + ADP (R08572, EC 2.7.1.165). Catalysed by glycerate 2-kinase: LH89_17055.
* 2-Phosphoglycolate <=> Glycolate. 2-Phosphoglycolate + H2O <=> Glycolate + Orthophosphate (R01334, EC 3.1.3.18). Catalysed by phosphoglycolate phosphatase: LH89_07025, LH89_11820, LH89_14400.
* Hydroxypyruvate <=> D-Glycerate. D-Glycerate + NADP+ <=> Hydroxypyruvate + NADPH + H+ (R01392, EC 1.1.1.79, 1.1.1.81). Catalysed by glyoxylate/hydroxypyruvate/2-ketogluconate reductase: LH89_12020.
* Uridine <=> alpha-D-Ribose 1-phosphate. Uridine + Orthophosphate <=> Uracil + alpha-D-Ribose 1-phosphate (R01876, EC 2.4.2.2, 2.4.2.3). Catalysed by uridine phosphorylase: LH89_11330; purine/pyrimidine-nucleoside phosphorylase: LH89_06920.
* D-Xylulose <=> D-Xylulose 5-phosphate. ATP + D-Xylulose <=> ADP + D-Xylulose 5-phosphate (R01639, EC 2.7.1.17). Catalysed by xylulokinase: LH89_11885.
* Cob(II)yrinate a,c diamide <=> Adenosyl cobyrinate a,c diamide. 2 ATP + 2 Cob(II)yrinate a,c diamide + [Reduced NADPH---hemoprotein reductase] <=> 2 Triphosphate + 2 Adenosyl cobyrinate a,c diamide + [Oxidized NADPH---hemoprotein reductase] (R12184, EC 2.5.1.17). Catalysed by cob(I)alamin adenosyltransferase: LH89_01700.
* 5-Carboxy-2-pentenoyl-CoA <=> (3S)-3-Hydroxyadipyl-CoA. 5-Carboxy-2-pentenoyl-CoA + H2O <=> (3S)-3-Hydroxyadipyl-CoA (R06942, EC 4.2.1.17). Catalysed by 3-hydroxyacyl-CoA dehydrogenase / enoyl-CoA hydratase / 3-hydroxybutyryl-CoA epimerase: fadJ; 3-hydroxyacyl-CoA dehydrogenase / enoyl-CoA hydratase / 3-hydroxybutyryl-CoA epimerase / enoyl-CoA isomerase: fadB.
* (3S)-3-Hydroxyadipyl-CoA <=> 3-Oxoadipyl-CoA. (3S)-3-Hydroxyadipyl-CoA + NAD+ <=> 3-Oxoadipyl-CoA + NADH + H+ (R06941, EC 1.1.1.35). Catalysed by 3-hydroxyacyl-CoA dehydrogenase / enoyl-CoA hydratase / 3-hydroxybutyryl-CoA epimerase: fadJ; 3-hydroxyacyl-CoA dehydrogenase / enoyl-CoA hydratase / 3-hydroxybutyryl-CoA epimerase / enoyl-CoA isomerase: fadB.
* 3-Oxoadipyl-CoA <=> Succinyl-CoA. Succinyl-CoA + Acetyl-CoA <=> CoA + 3-Oxoadipyl-CoA (R00829, EC 2.3.1.16). Catalysed by acetyl-CoA acyltransferase: fadA, LH89_19505.
